Phosphatidylcholine Biosynthesis PC(22:4(7Z,10Z,13Z,16Z)/22:5(4Z,7Z,10Z,13Z,16Z)) (SMP0070397, PW071413)

Organism: Mus musculus
Category: Metabolite Pathway / Metabolic

Reactions:
1. PS(22:4(7Z,10Z,13Z,16Z)/22:5(4Z,7Z,10Z,13Z,16Z)) => PE(22:4(7Z,10Z,13Z,16Z)/22:5(4Z,7Z,10Z,13Z,16Z)) + Carbon dioxide; catalysed by Phosphatidylserine decarboxylase proenzyme, mitochondrial (Pisd)
2. Transport: PE(22:4(7Z,10Z,13Z,16Z)/22:5(4Z,7Z,10Z,13Z,16Z)) [Mitochondrial Inner Membrane] => PE(22:4(7Z,10Z,13Z,16Z)/22:5(4Z,7Z,10Z,13Z,16Z)) [Mitochondrial membrane]
3. Transport: PE(22:4(7Z,10Z,13Z,16Z)/22:5(4Z,7Z,10Z,13Z,16Z)) [Endoplasmic Reticulum Membrane] => PE(22:4(7Z,10Z,13Z,16Z)/22:5(4Z,7Z,10Z,13Z,16Z)) [Mitochondrial membrane]
4. PE(22:4(7Z,10Z,13Z,16Z)/22:5(4Z,7Z,10Z,13Z,16Z)) + S-Adenosylmethionine => S-Adenosylhomocysteine + PE-NMe(22:4(7Z,10Z,13Z,16Z)/22:5(4Z,7Z,10Z,13Z,16Z)); catalysed by Phosphatidylethanolamine N-methyltransferase (Pemt)
5. PE-NMe(22:4(7Z,10Z,13Z,16Z)/22:5(4Z,7Z,10Z,13Z,16Z)) + S-Adenosylmethionine => S-Adenosylhomocysteine + PE-NMe2(22:4(7Z,10Z,13Z,16Z)/22:5(4Z,7Z,10Z,13Z,16Z)); catalysed by Phosphatidylethanolamine N-methyltransferase (Pemt); EC 2.1.1.71
6. PE-NMe2(22:4(7Z,10Z,13Z,16Z)/22:5(4Z,7Z,10Z,13Z,16Z)) + S-Adenosylmethionine => S-Adenosylhomocysteine + PC(22:4(7Z,10Z,13Z,16Z)/22:5(4Z,7Z,10Z,13Z,16Z)); catalysed by Phosphatidylethanolamine N-methyltransferase (Pemt); EC 2.1.1.71
7. Transport: PC(22:4(7Z,10Z,13Z,16Z)/22:5(4Z,7Z,10Z,13Z,16Z)) [Endoplasmic Reticulum Membrane] => PC(22:4(7Z,10Z,13Z,16Z)/22:5(4Z,7Z,10Z,13Z,16Z)) [Mitochondrial membrane]
8. Ethanolamine + Adenosine triphosphate => Adenosine diphosphate + Hydrogen Ion + O-Phosphoethanolamine; catalysed by Choline kinase alpha (Chka); EC 2.7.1.82
9. Cytidine triphosphate + O-Phosphoethanolamine => CDP-Ethanolamine + Pyrophosphate; catalysed by Ethanolamine-phosphate cytidylyltransferase (Pcyt2); EC 2.7.7.14
10. DG(22:4(7Z,10Z,13Z,16Z)/22:5(4Z,7Z,10Z,13Z,16Z)/0:0) + CDP-Ethanolamine => Cytidine monophosphate + PE(22:4(7Z,10Z,13Z,16Z)/22:5(4Z,7Z,10Z,13Z,16Z)); catalysed by Choline/ethanolaminephosphotransferase 1 (Cept1)
11. Choline + Adenosine triphosphate => Adenosine diphosphate + Phosphorylcholine; catalysed by Choline kinase alpha (Chka)
12. Cytidine triphosphate + Phosphorylcholine => CDP-Choline + Pyrophosphate; catalysed by Choline-phosphate cytidylyltransferase A (Pcyt1a); EC 2.7.7.15
13. DG(22:4(7Z,10Z,13Z,16Z)/22:5(4Z,7Z,10Z,13Z,16Z)/0:0) + CDP-Choline => Cytidine monophosphate + Hydrogen Ion + PC(22:4(7Z,10Z,13Z,16Z)/22:5(4Z,7Z,10Z,13Z,16Z)); catalysed by Choline/ethanolaminephosphotransferase 1 (Cept1)

Proteins:
Choline-phosphate cytidylyltransferase A (Pcyt1a, P49586); Ethanolamine-phosphate cytidylyltransferase (Pcyt2, Q922E4); Choline kinase alpha (Chka, O54804); Choline/ethanolaminephosphotransferase 1 (Cept1, Q8BGS7); Phosphatidylethanolamine N-methyltransferase (Pemt, Q61907); Phosphatidylserine decarboxylase proenzyme, mitochondrial (Pisd, Q8BSF4)

Metabolites:
Adenosine diphosphate; Adenosine triphosphate; CDP-Choline; CDP-Ethanolamine; Carbon dioxide; Choline; Cytidine monophosphate; Cytidine triphosphate; DG(22:4(7Z,10Z,13Z,16Z)/22:5(4Z,7Z,10Z,13Z,16Z)/0:0); Ethanolamine; Hydrogen Ion; O-Phosphoethanolamine; PC(22:4(7Z,10Z,13Z,16Z)/22:5(4Z,7Z,10Z,13Z,16Z)); PE(22:4(7Z,10Z,13Z,16Z)/22:5(4Z,7Z,10Z,13Z,16Z)); PE-NMe(22:4(7Z,10Z,13Z,16Z)/22:5(4Z,7Z,10Z,13Z,16Z)); PE-NMe2(22:4(7Z,10Z,13Z,16Z)/22:5(4Z,7Z,10Z,13Z,16Z)); PS(22:4(7Z,10Z,13Z,16Z)/22:5(4Z,7Z,10Z,13Z,16Z)); Phosphorylcholine; Pyrophosphate; S-Adenosylhomocysteine; S-Adenosylmethionine

Description:
Phosphatidylcholines (PC) are a class of phospholipids that incorporate a phosphocholine headgroup into a diacylglycerol backbone. They are the most abundant phospholipid in eukaryotic cell membranes and has both structural and signalling roles. In eukaryotes, there exist two phosphatidylcholine biosynthesis pathways: the Kennedy pathway and the methylation pathway. The Kennedy pathway begins with the direct phosphorylation of free choline into phosphocholine followed by conversion into CDP-choline and subsequently phosphatidylcholine. It is the major synthesis route in animals. The methylation pathway involves the 3 successive methylations of phosphatidylethanolamine to form phosphatidylcholine. The first reaction of the Kennedy pathway involves the cytosol-localized enzyme choline/ethanolamine kinase catalyzing the conversion of choline into phosphocholine. Second, choline-phosphate cytidylyltransferase, localized to the endoplasmic reticulum membrane, catalyzes the conversion of phosphocholine to CDP-choline. Last, choline/ethanolaminephosphotransferase catalyzes phosphatidylcholine biosynthesis from CDP-choline. It requires either magnesium or manganese ions as cofactors. A parallel Kennedy pathway forms phosphatidylethanolamine from ethanolamine - the only difference being a different enzyme, ethanolamine-phosphate cytidylyltransferase, catalyzing the second step. Phosphatidylethanolamine is also synthesized from phosphatidylserine in the mitochondrial membrane by phosphatidylserine decarboxylase. Phosphatidylethanolamine funnels into the methylation pathway in which phosphatidylethanolamine N-methyltransferase (PEMT) then catalyzes three sequential N-methylation steps to convert phosphatidylethanolamine to phosphatidylcholine. PEMT uses S-adenosyl-L-methionine as a methyl donor.

References:
PMID 15489334, PMID 21183079, PMID 19468303, PMID 15161093, PMID 12693553